Transport [c, lp] in an organism or community that the file does not name
Subsystem of tarmodelcandida (hongzhonglu/AlphaGEM), a genome-scale metabolic model of an organism or community that the file does not name. It holds 34 reactions.

reaction | equation | compartment | EC | gene rule | PMID
ergosterol transport | ergosterol [cytosol] ⇌ ergosterol [lp] | several | - | - | -
H+ diffusion | H+ [cytosol] ⇌ H+ [lp] | several | - | - | -
coenzyme A: cytoplasm to LP | CoA [cytosol] ⇌ CoA [lp] | several | - | - | 22672422
hexadecanoate (n-C16:0) transport, cytoplasm-lipid particle | palmitate [cytosol] ⇌ palmitate [lp] | several | - | - | -
hexadecenoate (n-C16:1) transport, cytoplasm-lipid particle | palmitoleate [cytosol] ⇌ palmitoleate [lp] | several | - | - | -
octadecanoate (n-C18:0) transport, cytoplasm-lipid particle | stearate [cytosol] ⇌ stearate [lp] | several | - | - | -
octadecenoate (n-C18:1) transport, cytoplasm-lipid particle | oleate [cytosol] ⇌ oleate [lp] | several | - | - | -
lauroyl-CoA transport, cytoplasm-lipid particle | lauroyl-CoA [cytosol] ⇌ lauroyl-CoA [lp] | several | - | - | -
myristoyl-CoA transport, cytoplasm-lipid particle | myristoyl-CoA [cytosol] ⇌ myristoyl-CoA [lp] | several | - | - | -
palmitoyl-CoA transport, cytoplasm-lipid particle | palmitoyl-CoA [cytosol] ⇌ palmitoyl-CoA [lp] | several | - | - | -
palmitoleoyl-CoA transport, cytoplasm-lipid particle | palmitoleoyl-CoA(4-) [cytosol] ⇌ palmitoleoyl-CoA(4-) [lp] | several | - | - | -
stearoyl-CoA transport, cytoplasm-lipid particle | stearoyl-CoA [cytosol] ⇌ stearoyl-CoA [lp] | several | - | - | -
oleoyl-CoA transport, cytoplasm-lipid particle | oleoyl-CoA [cytosol] ⇌ oleoyl-CoA [lp] | several | - | - | -
glycerol 3-phosphate transport, cytoplasm-lipid particle | glycerol 3-phosphate [cytosol] ⇌ glycerol 3-phosphate [lp] | several | - | - | -
dihydroxyacetone phosphate transport, cytoplasm-lipid particle | dihydroxyacetone phosphate [cytosol] ⇌ dihydroxyacetone phosphate [lp] | several | - | - | -
NADPH transport, cytoplasm-lipid particle | NADPH [cytosol] ⇌ NADPH [lp] | several | - | - | -
NADP(+) transport, cytoplasm-lipid particle | NADP(+) [cytosol] ⇌ NADP(+) [lp] | several | - | - | -
ATP transport, cytoplasm-lipid particle | ATP [cytosol] ⇌ ATP [lp] | several | - | - | -
AMP transport, cytoplasm-lipid particle | AMP [cytosol] ⇌ AMP [lp] | several | - | - | -
diphosphate transport, cytoplasm-lipid particle | diphosphate [cytosol] ⇌ diphosphate [lp] | several | - | - | -
diglyceride (1-16:0, 2-16:1) transport, cytoplasm-lipid particle | diglyceride (1-16:0, 2-16:1) [cytosol] ⇌ diglyceride (1-16:0, 2-16:1) [lp] | several | - | - | -
diglyceride (1-16:1, 2-16:1) transport, cytoplasm-lipid particle | diglyceride (1-16:1, 2-16:1) [cytosol] ⇌ diglyceride (1-16:1, 2-16:1) [lp] | several | - | - | -
diglyceride (1-18:0, 2-16:1) transport, cytoplasm-lipid particle | diglyceride (1-18:0, 2-16:1) [cytosol] ⇌ diglyceride (1-18:0, 2-16:1) [lp] | several | - | - | -
diglyceride (1-18:1, 2-16:1) transport, cytoplasm-lipid particle | diglyceride (1-18:1, 2-16:1) [cytosol] ⇌ diglyceride (1-18:1, 2-16:1) [lp] | several | - | - | -
diglyceride (1-16:0, 2-18:1) transport, cytoplasm-lipid particle | diglyceride (1-16:0, 2-18:1) [cytosol] ⇌ diglyceride (1-16:0, 2-18:1) [lp] | several | - | - | -
diglyceride (1-16:1, 2-18:1) transport, cytoplasm-lipid particle | diglyceride (1-16:1, 2-18:1) [cytosol] ⇌ diglyceride (1-16:1, 2-18:1) [lp] | several | - | - | -
diglyceride (1-18:0, 2-18:1) transport, cytoplasm-lipid particle | diglyceride (1-18:0, 2-18:1) [cytosol] ⇌ diglyceride (1-18:0, 2-18:1) [lp] | several | - | - | -
diglyceride (1-18:1, 2-18:1) transport, cytoplasm-lipid particle | diglyceride (1-18:1, 2-18:1) [cytosol] ⇌ diglyceride (1-18:1, 2-18:1) [lp] | several | - | - | -
H2O transport, cytoplasm-lipid particle | H2O [cytosol] ⇌ H2O [lp] | several | - | - | -
glycerol transport, lipid particle-cytoplasm | glycerol [lp] ⇌ glycerol [cytosol] | several | - | - | -
docosanoyl-CoA transport, lipid particle-cytoplasm | docosanoyl-CoA [lp] ⇌ docosanoyl-CoA [cytosol] | several | - | - | -
tetracosanoyl-CoA transport, lipid particle-cytoplasm | tetracosanoyl-CoA [lp] ⇌ tetracosanoyl-CoA [cytosol] | several | - | - | -
hexacosanoyl-CoA transport, lipid particle-cytoplasm | hexacosanoyl-CoA [lp] ⇌ hexacosanoyl-CoA [cytosol] | several | - | - | -
farnesyl diphosphate transport | farnesyl diphosphate [cytosol] ⇌ farnesyl diphosphate [lp] | several | - | - | -